Microbial metabolism in diverse environments - Carcharhinus amblyrhynchos (grey reef shark)
KEGG pathway camb01120
Organism: Carcharhinus amblyrhynchos (grey reef shark)
Derived from the reference map by orthology, which does not show that the pathway is active here.
Only part of this genome's gene assignments is listed here.
Class: Pathway map

Pentose phosphate pathway, oxidative phase, glucose-6P => ribulose-5P (module M00006, partly present):
1) beta-D-Glucose 6-phosphate <=> D-Glucono-1,5-lactone 6-phosphate. Reaction R02736 or R10907.
2) D-Glucono-1,5-lactone 6-phosphate <=> 6-Phospho-D-gluconate. Reaction R02035.
3) 6-Phospho-D-gluconate <=> D-Ribulose 5-phosphate. 6-Phospho-D-gluconate + NADP+ <=> D-Ribulose 5-phosphate + CO2 + NADPH + H+ (R01528, EC 1.1.1.44). Catalysed by 6-phosphogluconate dehydrogenase: pgd (145360262). Alternatively: 6-Phospho-D-gluconate + NAD+ <=> D-Ribulose 5-phosphate + CO2 + NADH + H+ (R10221, EC 1.1.1.343). Catalysed by 6-phosphogluconate dehydrogenase: pgd.

Further reactions:
Propanoyl-CoA <=> (S)-Methylmalonyl-CoA. ATP + Propanoyl-CoA + HCO3- <=> ADP + Orthophosphate + (S)-Methylmalonyl-CoA (R01859, EC 6.4.1.3). Catalysed by propionyl-CoA carboxylase beta subunit: pccb (145340902).
(R)-Methylmalonyl-CoA <=> Succinyl-CoA (R00833, EC 5.4.99.2). Catalysed by methylmalonyl-CoA mutase: mmut (145344966).
Fumarate <=> (S)-Malate. (S)-Malate <=> Fumarate + H2O (R01082, EC 4.2.1.2). Catalysed by fumarate hydratase, class II: fh (145351069).
Oxaloacetate <=> (S)-Malate. (S)-Malate + NAD+ <=> Oxaloacetate + NADH + H+ (R00342, EC 1.1.1.37). Catalysed by malate dehydrogenase: mdh2 (145357242).
Isocitrate <=> cis-Aconitate. Isocitrate <=> cis-Aconitate + H2O (R01900, EC 4.2.1.3). Catalysed by aconitate hydratase: aco1 (145342870), aco2 (145361654).
cis-Aconitate <=> Citrate. Citrate <=> cis-Aconitate + H2O (R01325, EC 4.2.1.3). Catalysed by aconitate hydratase: aco1, aco2.
Hydroxypyruvate <=> D-Glycerate. D-Glycerate + NAD+ <=> Hydroxypyruvate + NADH + H+ (R01388, EC 1.1.1.81). Catalysed by glyoxylate/hydroxypyruvate reductase: LOC145342965 (145342965).
Acetate <=> Acetyl-CoA. ATP + Acetate + CoA <=> AMP + Diphosphate + Acetyl-CoA (R00235, EC 6.2.1.1). Catalysed by acetyl-CoA synthetase: acss2 (145353878).
(2R)-3-Sulfolactate <=> 3-Sulfopyruvate. (2R)-3-Sulfolactate + NAD+ <=> 3-Sulfopyruvate + NADH + H+ (R07136, EC 1.1.1.37). Catalysed by malate dehydrogenase: mdh2.
Glycolate <=> Glyoxylate. Glycolate + NADP+ <=> Glyoxylate + NADPH + H+ (R00465, EC 1.1.1.79). Catalysed by glyoxylate/hydroxypyruvate reductase: LOC145342965.
Succinate <=> Succinyl-CoA. ITP + Succinate + CoA <=> IDP + Orthophosphate + Succinyl-CoA (R00727, EC 6.2.1.4). Catalysed by succinyl-CoA synthetase alpha subunit: suclg1 (145347619); succinyl-CoA synthetase beta subunit: suclg2 (145338964), LOC145342299 (145342299), LOC145353440 (145353440).
Pyruvate <=> Phosphoenolpyruvate. ATP + Pyruvate <=> ADP + Phosphoenolpyruvate (R00200, EC 2.7.1.40). Catalysed by pyruvate kinase: pkma (145360764).
Pyruvate <=> Acetyl-CoA. Pyruvate + CoA + NAD+ <=> Acetyl-CoA + CO2 + NADH + H+ (R00209, EC 1.2.1.104). Catalysed by dihydrolipoyl dehydrogenase: dld (145355254).
2-Oxoglutarate <=> Succinyl-CoA. 2-Oxoglutarate + CoA + NAD+ <=> Succinyl-CoA + CO2 + NADH + H+ (R08549, EC 1.2.1.105). Catalysed by dihydrolipoyl dehydrogenase: dld.
2-Phospho-D-glycerate <=> 3-Phospho-D-glycerate (R01518, EC 5.4.2.11). Catalysed by 2,3-bisphosphoglycerate-dependent phosphoglycerate mutase: pgam1b (145354522), LOC145361315 (145361315); bisphosphoglycerate/phosphoglycerate mutase: bpgm (145355310).
4-Maleylacetoacetate <=> 4-Fumarylacetoacetate (R03181, EC 5.2.1.2). Catalysed by maleylacetoacetate isomerase: gstz1 (145352380).
Gentisate aldehyde <=> 2,5-Dihydroxybenzoate. 2,5-Dihydroxybenzoate + Hydrogen peroxide <=> Gentisate aldehyde + Oxygen + H2O (R02657, EC 1.2.3.1). Catalysed by aldehyde oxidase: LOC145349908 (145349908).
5-Methyltetrahydrofolate <=> 5,10-Methylenetetrahydrofolate. 5-Methyltetrahydrofolate + NADP+ <=> 5,10-Methylenetetrahydrofolate + NADPH + H+ (R01224, EC 1.5.1.53). Catalysed by methylenetetrahydrofolate reductase (NADPH): mthfr (145360066).
UDP-glucose <=> UDP-glucuronate. UDP-glucose + H2O + 2 NAD+ <=> UDP-glucuronate + 2 NADH + 2 H+ (R00286, EC 1.1.1.22). Catalysed by UDPglucose 6-dehydrogenase: ugdh (145342969), LOC145351676 (145351676).
D-Glucono-1,5-lactone <=> D-Gluconic acid. D-Glucono-1,5-lactone + H2O <=> D-Gluconic acid (R01519, EC 3.1.1.17). Catalysed by gluconolactonase: LOC145349190 (145349190).
beta-D-Glucose <=> beta-D-Glucose 6-phosphate. ATP + beta-D-Glucose <=> ADP + beta-D-Glucose 6-phosphate (R01600, EC 2.7.1.1). Catalysed by hexokinase: hk1 (145354282), hk2 (145361290).
alpha-D-Glucose <=> alpha-D-Glucose 6-phosphate. ATP + alpha-D-Glucose <=> ADP + alpha-D-Glucose 6-phosphate (R01786, EC 2.7.1.1). Catalysed by hexokinase: hk1, hk2.
D-Glucose 1-phosphate <=> alpha-D-Glucose 6-phosphate (R00959, EC 5.4.2.2). Catalysed by phosphoglucomutase: pgm1 (145347797).
Pyridoxal <=> 4-Pyridoxate. Pyridoxal + Oxygen + H2O <=> 4-Pyridoxate + Hydrogen peroxide (R01709, EC 1.2.3.1). Catalysed by aldehyde oxidase: LOC145349908.
epsilon-Caprolactone <=> 6-Hydroxyhexanoic acid. epsilon-Caprolactone + H2O <=> 6-Hydroxyhexanoic acid (R03751, EC 3.1.1.17). Catalysed by gluconolactonase: LOC145349190.
